Citrate cycle (TCA cycle) in Lactobacillus sp. HMSC17G08
Subsystem of Lactobacillus sp. HMSC17G08 (Tjmoutinho/Lactobacillus), a genome-scale metabolic model of Lactobacillus sp. HMSC17G08. It holds 3 reactions and 2 genes.
The model file names no subsystems; reactions are grouped by the subsystem or pathway that their identifiers have in BiGG, VMH, KEGG or MetaCyc, so a group may be only a fragment of its pathway.

reaction | equation | compartment | EC | gene rule | PMID
rxn00799_c: (S)-malate hydro-lyase (fumarate-forming) | L-Malate <-> H2O + Fumarate | cytosol | 4.2.1.2 | 1581051_._3_._peg_._2119 | -
rxn02376_c: 3-Carboxy-1-hydroxypropyl-ThPP:lipoamde | Lipoamide + 3-Carboxy-1-hydroxypropyl-ThPP <-> TPP + S-Succinyldihydrolipoamide | cytosol | 1.2.4.2 | 1581051_._3_._peg_._491 | -
rxn00441_c: 2-Oxoglutarate:Thiamin diphosphate 2-oxidoreductase(decarboxylating | 2-Oxoglutarate + TPP + H+ -> CO2 + 3-Carboxy-1-hydroxypropyl-ThPP | cytosol | 1.2.4.2 | 1581051_._3_._peg_._491 | -

Genes: 1581051_._3_._peg_._491, 1581051_._3_._peg_._2119